One subsystem of Model Exported from COBRA Toolbox (davissineath/oncovirus-hpv), a genome-scale metabolic model of an organism or community that the file does not name: 259 reactions and 31 genes (part 2 of 2).
The model file names no subsystems; reactions are grouped by the subsystem or pathway that their identifiers have in BiGG, VMH, KEGG or MetaCyc, so a group may be only a fragment of its pathway.

135. citrate transport, mitochondrial
   citrate(3-) [cytoplasm] + (S)-malate(2-) [mitochondrion] ⇌ citrate(3-) [mitochondrion] + (S)-malate(2-) [cytoplasm]
   Genes: HGNC:10979

136. citrate transport, mitochondrial
   citrate(3-) [cytoplasm] + phosphoenolpyruvate [mitochondrion] ⇌ citrate(3-) [mitochondrion] + phosphoenolpyruvate [cytoplasm]
   Genes: HGNC:10979

137. Mitochondrial Carrier (MC) TCDB:2.A.29.7.2
   citrate(3-) [cytoplasm] + succinate(2-) [mitochondrion] ⇌ citrate(3-) [mitochondrion] + succinate(2-) [cytoplasm]
   Genes: HGNC:10979

138. Mitochondrial Carrier (MC) TCDB:2.A.29.7.2
   citrate(3-) [mitochondrion] + oxalate(2-) [cytoplasm] ⇌ citrate(3-) [cytoplasm] + oxalate(2-) [mitochondrion]
   Genes: HGNC:10979

139. Mitochondrial Carrier (MC) TCDB:2.A.29.7.2
   2-oxoglutarate(2-) [mitochondrion] + citrate(3-) [cytoplasm] + H+ [cytoplasm] → 2-oxoglutarate(2-) [cytoplasm] + citrate(3-) [mitochondrion] + H+ [mitochondrion]
   Genes: HGNC:10979

140. Mitochondrial Carrier (MC) TCDB:2.A.29.2.7
   2-oxoglutarate(2-) [cytoplasm] + phosphate [mitochondrion] → 2-oxoglutarate(2-) [mitochondrion] + phosphate [cytoplasm]
   Genes: HGNC:10980

141. Mitochondrial Carrier (MC) TCDB:2.A.29.7.2
   2-oxoglutarate(2-) [mitochondrion] + H+ [cytoplasm] + isocitrate(3-) [cytoplasm] → 2-oxoglutarate(2-) [cytoplasm] + H+ [mitochondrion] + isocitrate(3-) [mitochondrion]
   Genes: HGNC:10979

142. Mitochondrial Carrier (MC) TCDB:2.A.29.2.1
   2-oxoglutarate(2-) [mitochondrion] + glutathionate(1-) [cytoplasm] ⇌ 2-oxoglutarate(2-) [cytoplasm] + glutathionate(1-) [mitochondrion]
   Genes: HGNC:10981

143. Mitochondrial Carrier (MC) TCDB:2.A.29.2.7
   glutathionate(1-) [cytoplasm] + phosphate [mitochondrion] ⇌ glutathionate(1-) [mitochondrion] + phosphate [cytoplasm]
   Genes: HGNC:10980

144. Mitochondrial Carrier (MC) TCDB:2.A.29.7.2
   isocitrate(3-) [mitochondrion] + succinate(2-) [cytoplasm] ⇌ isocitrate(3-) [cytoplasm] + succinate(2-) [mitochondrion]
   Genes: HGNC:10979

145. Mitochondrial Carrier (MC) TCDB:2.A.29.7.2
   isocitrate(3-) [mitochondrion] + oxalate(2-) [cytoplasm] ⇌ isocitrate(3-) [cytoplasm] + oxalate(2-) [mitochondrion]
   Genes: HGNC:10979

146. Mitochondrial Carrier (MC) TCDB:2.A.29.7.2
   H+ [cytoplasm] + isocitrate(3-) [cytoplasm] + succinate(2-) [mitochondrion] → H+ [mitochondrion] + isocitrate(3-) [mitochondrion] + succinate(2-) [cytoplasm]
   Genes: HGNC:10979

147. Mitochondrial Carrier (MC) TCDB:2.A.29.7.2
   isocitrate(3-) [mitochondrion] + phosphoenolpyruvate [cytoplasm] → isocitrate(3-) [cytoplasm] + phosphoenolpyruvate [mitochondrion]
   Genes: HGNC:10979

148. Mitochondrial Carrier (MC) TCDB:2.A.29.7.2
   H+ [cytoplasm] + isocitrate(3-) [cytoplasm] + (S)-malate(2-) [mitochondrion] → H+ [mitochondrion] + isocitrate(3-) [mitochondrion] + (S)-malate(2-) [cytoplasm]
   Genes: HGNC:10979

149. Malate:sulfite antiport, mitochondrial
   (S)-malate(2-) [cytoplasm] + hydrogensulfite [mitochondrion] ⇌ (S)-malate(2-) [mitochondrion] + hydrogensulfite [cytoplasm]
   Genes: HGNC:10980

150. malate transport, mitochondrial
   (S)-malate(2-) [cytoplasm] + phosphate [mitochondrion] ⇌ (S)-malate(2-) [mitochondrion] + phosphate [cytoplasm]
   Genes: HGNC:10980

151. Malate:thiosulfate antiport, mitochondrial
   (S)-malate(2-) [cytoplasm] + thiosulfate(2-) [mitochondrion] ⇌ (S)-malate(2-) [mitochondrion] + thiosulfate(2-) [cytoplasm]
   Genes: HGNC:10980

152. Mitochondrial Carrier (MC) TCDB:2.A.29.7.2
   cis-aconitate(3-) [cytoplasm] + H+ [cytoplasm] + (S)-malate(2-) [mitochondrion] → cis-aconitate(3-) [mitochondrion] + H+ [mitochondrion] + (S)-malate(2-) [cytoplasm]
   Genes: HGNC:10979

153. Mitochondrial Carrier (MC) TCDB:2.A.29.2.2
   hydrogensulfite [mitochondrion] + succinate(2-) [cytoplasm] ⇌ hydrogensulfite [cytoplasm] + succinate(2-) [mitochondrion]
   Genes: HGNC:10980

154. Mitochondrial Carrier (MC) TCDB:2.A.29.2.2
   malonic acid [cytoplasm] + hydrogensulfite [mitochondrion] ⇌ malonic acid [mitochondrion] + hydrogensulfite [cytoplasm]
   Genes: HGNC:10980

155. Mitochondrial Carrier (MC) TCDB:2.A.29.2.2
   malonic acid [cytoplasm] + phosphate [mitochondrion] ⇌ malonic acid [mitochondrion] + phosphate [cytoplasm]
   Genes: HGNC:10980

156. Mitochondrial Carrier (MC) TCDB:2.A.29.2.2
   malonic acid [cytoplasm] + sulfate [mitochondrion] ⇌ malonic acid [mitochondrion] + sulfate [cytoplasm]
   Genes: HGNC:10980

157. Mitochondrial Carrier (MC) TCDB:2.A.29.7.2
   citrate(3-) [cytoplasm] + H+ [cytoplasm] + succinate(2-) [mitochondrion] → citrate(3-) [mitochondrion] + H+ [mitochondrion] + succinate(2-) [cytoplasm]
   Genes: HGNC:10979

158. Mitochondrial Carrier (MC) TCDB:2.A.29.7.2
   H+ [cytoplasm] + isocitrate(3-) [cytoplasm] + oxalate(2-) [mitochondrion] → H+ [mitochondrion] + isocitrate(3-) [mitochondrion] + oxalate(2-) [cytoplasm]
   Genes: HGNC:10979

159. Mitochondrial Carrier (MC) TCDB:2.A.29.2.7
   oxalate(2-) [cytoplasm] + phosphate [mitochondrion] ⇌ oxalate(2-) [mitochondrion] + phosphate [cytoplasm]
   Genes: HGNC:10980

160. Mitochondrial Carrier (MC) TCDB:2.A.29.7.2
   citrate(3-) [cytoplasm] + H+ [cytoplasm] + oxalate(2-) [mitochondrion] → citrate(3-) [mitochondrion] + H+ [mitochondrion] + oxalate(2-) [cytoplasm]
   Genes: HGNC:10979

161. Mitochondrial Carrier (MC) TCDB:2.A.29.7.2
   cis-aconitate(3-) [cytoplasm] + H+ [cytoplasm] + oxalate(2-) [mitochondrion] → cis-aconitate(3-) [mitochondrion] + H+ [mitochondrion] + oxalate(2-) [cytoplasm]
   Genes: HGNC:10979

162. L-glutamine transport via electroneutral transporter
   L-glutamine [cytoplasm] → L-glutamine [mitochondrion]

163. glyoxylate transport, mitochondrial
   glyoxylate [cytoplasm] ⇌ glyoxylate [mitochondrion]

164. Glycine betaine transport via diffusion (mitochondria to cytosol)
   glycine betaine [mitochondrion] ⇌ glycine betaine [cytoplasm]

165. glycerol transport
   glycerol [cytoplasm] ⇌ glycerol [mitochondrion]

166. glycine passive transport to mitochondria
   glycine [cytoplasm] ⇌ glycine [mitochondrion]

167. guanosine facilated transport in mitochondria
   guanosine [cytoplasm] ⇌ guanosine [mitochondrion]
   Genes: HGNC:11003

168. hydrogen peroxide mitochondrial transport
   hydrogen peroxide [cytoplasm] → hydrogen peroxide [mitochondrion]

169. H2O transport, mitochondrial
   H2O [cytoplasm] ⇌ H2O [mitochondrion]
   Genes: HGNC:642

170. Hydroxymethylglutaryl-CoA reversible mitochondrial transport
   (3S)-3-hydroxy-3-methylglutaryl-CoA [cytoplasm] ⇌ (3S)-3-hydroxy-3-methylglutaryl-CoA [mitochondrion]

171. Uncoupling protein
   H+ [mitochondrial intermembrane space] → H+ [mitochondrion]
   Genes: HGNC:10984 or HGNC:12517 or HGNC:12518 or HGNC:12519 or HGNC:21065

172. inosine facilated transport in mitochondria
   inosine [cytoplasm] ⇌ inosine [mitochondrion]
   Genes: HGNC:11003

173. leucine mitochondrial transport
   L-leucine [cytoplasm] ⇌ L-leucine [mitochondrion]

174. L-lactate transport via diffusion (cytosol to mitochondria)
   (S)-lactate [cytoplasm] → (S)-lactate [mitochondrion]
   Genes: HGNC:643

175. L-lactate transport, mitochondrial
   H+ [cytoplasm] + (S)-lactate [cytoplasm] ⇌ H+ [mitochondrion] + (S)-lactate [mitochondrion]
   Genes: HGNC:10922

176. N-acetyl-L-aspartate transport (mitochondria to cytosol)
   N-acetyl-L-aspartate(2-) [mitochondrion] → N-acetyl-L-aspartate(2-) [cytoplasm]

177. superoxide anion transport via diffusion (mitochondria)
   superoxide [cytoplasm] ⇌ superoxide [mitochondrion]

178. O2 transport (diffusion)
   dioxygen [cytoplasm] ⇌ dioxygen [mitochondrion]

179. octanoyl(n-C8:0)-CoA transport
   octanoyl-CoA(4-) [cytoplasm] → octanoyl-CoA(4-) [mitochondrion]

180. Heme transport to cytosol
   ferroheme b [mitochondrion] ⇌ ferroheme b [cytoplasm]

181. phosphate transporter, mitochondrial
   H+ [cytoplasm] + phosphate [cytoplasm] → H+ [mitochondrion] + phosphate [mitochondrion]
   Genes: HGNC:10989

182. Propionate transport, diffusion
   propionate [cytoplasm] → propionate [mitochondrion]

183. pregnenolone intracellular transport
   pregnenolone [cytoplasm] ⇌ pregnenolone [mitochondrion]

184. L-proline transport, mitochondrial
   L-proline [cytoplasm] ⇌ L-proline [mitochondrion]

185. Facilitated diffusion
   L-glutamate(1-) [mitochondrion] + L-proline [cytoplasm] ⇌ L-glutamate(1-) [cytoplasm] + L-proline [mitochondrion]

186. aspartate-glutamate mitochondrial shuttle
   L-aspartate(1-) [mitochondrion] + L-glutamate(1-) [cytoplasm] + H+ [mitochondrial intermembrane space] → L-aspartate(1-) [cytoplasm] + L-glutamate(1-) [mitochondrion] + H+ [mitochondrion]
   Genes: HGNC:10982 or HGNC:10983

187. cysteinesulfinate-aspartate mitochondrial shuttle
   3-sulfino-L-alanine(1-) [mitochondrion] + L-aspartate(1-) [cytoplasm] ⇌ 3-sulfino-L-alanine(1-) [cytoplasm] + L-aspartate(1-) [mitochondrion]
   Genes: HGNC:10982 or HGNC:10983

188. L-glutamate reversible transport via proton symport, mitochondrial
   L-glutamate(1-) [cytoplasm] + H+ [cytoplasm] → L-glutamate(1-) [mitochondrion] + H+ [mitochondrion]
   Genes: HGNC:10982 or HGNC:10983 or HGNC:10988 or HGNC:19954

189. Pyridoxamine 5-phosphate transport via diffusion, mitochondrial
   pyridoxamine 5'-phosphate(1-) [cytoplasm] ⇌ pyridoxamine 5'-phosphate(1-) [mitochondrion]

190. Pyridoxal 5-phosphate transport via diffusion, mitochondrial
   pyridoxal 5'-phosphate(2-) [cytoplasm] ⇌ pyridoxal 5'-phosphate(2-) [mitochondrion]

191. Sarcosine transport (mitochondrial)
   sarcosine [cytoplasm] → sarcosine [mitochondrion]

192. Thiocyanate transport via diffusion (mitochondrial)
   thiocyanate [mitochondrion] → thiocyanate [cytoplasm]

193. 5,6,7,8-Tetrahydrofolate transport, diffusion, mitochondrial
   (6S)-5,6,7,8-tetrahydrofolate(2-) [cytoplasm] ⇌ (6S)-5,6,7,8-tetrahydrofolate(2-) [mitochondrion]

194. Thiamine monophosphate transport, mitochondrial
   H2O [mitochondrion] + thiamine(1+) monophosphate(2-) [cytoplasm] ⇌ H2O [cytoplasm] + thiamine(1+) monophosphate(2-) [mitochondrion]

195. Thiamine diphosphate transport in via anion antiport, mitochondria
   2 H2O [mitochondrion] + thiamine(1+) diphosphate(1-) [cytoplasm] → 2 H2O [cytoplasm] + thiamine(1+) diphosphate(1-) [mitochondrion]

196. Thiamine transport in via proton symport, mitochondrial
   H+ [cytoplasm] + thiamine(1+) [cytoplasm] → H+ [mitochondrion] + thiamine(1+) [mitochondrion]

197. thymd transport
   thymidine [cytoplasm] ⇌ thymidine [mitochondrion]
   Genes: HGNC:11003

198. uridine facilated transport in mitochondria
   uridine [cytoplasm] ⇌ uridine [mitochondrion]
   Genes: HGNC:11003

199. Valine reversible mitochondrial transport
   L-valine [cytoplasm] ⇌ L-valine [mitochondrion]

200. Vitamin D2 transport from mitochondria
   vitamin D2 [mitochondrion] ⇌ vitamin D2 [cytoplasm]

201. Vitamin D3 transport from mitochondria
   calciol [mitochondrion] → calciol [cytoplasm]

202. 27 hydroxy cholesterol transport
   26-hydroxycholesterol [endoplasmic reticulum] ⇌ 26-hydroxycholesterol [mitochondrion]

203. lipid, flip-flop intracellular transport
   5beta-cholestane-3alpha,7alpha-diol [cytoplasm] ⇌ 5beta-cholestane-3alpha,7alpha-diol [mitochondrion]

204. lipid, flip-flop intracellular transport
   5beta-cholestane-3alpha,7alpha,12alpha-triol [cytoplasm] ⇌ 5beta-cholestane-3alpha,7alpha,12alpha-triol [mitochondrion]

205. Mitochondrial Carrier (MC) TCDB:2.A.29.21.1
   GDP(3-) [mitochondrion] + GTP(4-) [cytoplasm] ⇌ GDP(3-) [cytoplasm] + GTP(4-) [mitochondrion]
   Genes: HGNC:10992

206. Active transport
   1,4-butanediammonium [mitochondrion] ⇌ 1,4-butanediammonium [cytoplasm]

207. Postulated transport reaction
   thymine [cytoplasm] → thymine [mitochondrion]

208. Postulated transport reaction
   3-phosphonato-D-glycerate(3-) [mitochondrion] → 3-phosphonato-D-glycerate(3-) [cytoplasm]

209. Free diffusion
   hydrogencarbonate [cytoplasm] ⇌ hydrogencarbonate [mitochondrion]

210. Facilitated diffusion
   dGMP(2-) [mitochondrion] → dGMP(2-) [cytoplasm]

211. Facilitated diffusion
   folic acid [cytoplasm] → folic acid [mitochondrion]

212. Facilitated diffusion
   pantetheine [mitochondrion] ⇌ pantetheine [cytoplasm]

213. Facilitated diffusion
   5,6-dihydrothymine [mitochondrion] → 5,6-dihydrothymine [cytoplasm]

214. Postulated transport reaction
   5beta-cholestane-3alpha,7alpha,26-triol [mitochondrion] ⇌ 5beta-cholestane-3alpha,7alpha,26-triol [cytoplasm]

215. Vesicular transport
   L-tyrosine [cytoplasm] → L-tyrosine [mitochondrion]

216. Facilitated diffusion
   dTMP(2-) [cytoplasm] ⇌ dTMP(2-) [mitochondrion]

217. Transport reaction
   L-cysteine [cytoplasm] → L-cysteine [mitochondrion]

218. Active transport
   thioredoxin [cytoplasm] → thioredoxin [mitochondrion]

219. Transport reaction
   H+ [cytoplasm] + L-phenylalanine [mitochondrion] → H+ [mitochondrion] + L-phenylalanine [cytoplasm]

220. Major Facilitator(MFS) TCDB:2.A.1.4.7
   sn-glycerol 3-phosphate(2-) [cytoplasm] + phosphate [mitochondrion] → sn-glycerol 3-phosphate(2-) [mitochondrion] + phosphate [cytoplasm]
   Genes: HGNC:11024

221. Postulated transport reaction
   L-allysine [cytoplasm] + L-2-aminoadipate(1-) [mitochondrion] ⇌ L-allysine [mitochondrion] + L-2-aminoadipate(1-) [cytoplasm]

222. transport of bytyrylcarnitine into mitochondrial matrix
   O-butanoylcarnitine [cytoplasm] ⇌ O-butanoylcarnitine [mitochondrion]
   Genes: HGNC:1421

223. transport of 3aib_D into mitochondria
   (R)-3-aminoisobutyric acid [cytoplasm] ⇌ (R)-3-aminoisobutyric acid [mitochondrion]

224. diphopshate transporter, mitochondrial
   diphosphate(3-) [cytoplasm] ⇌ diphosphate(3-) [mitochondrion]

225. transport of ubiquinol into cytosol
   ubiquinol-10 [mitochondrion] ⇌ ubiquinol-10 [cytoplasm]

226. transport of ubiquinone into mitochondria
   coenzyme Q10 [cytoplasm] ⇌ coenzyme Q10 [mitochondrion]

227. arginine mitochondrial transport via ornithine carrier
   L-argininium(1+) [cytoplasm] + H+ [mitochondrion] ⇌ L-argininium(1+) [mitochondrion] + H+ [cytoplasm]
   Genes: HGNC:10985 or HGNC:22921

228. Mitochondrial Carrier (MC) TCDB:2.A.29.19.1
   L-argininium(1+) [mitochondrion] + H+ [cytoplasm] + L-lysinium(1+) [cytoplasm] → L-argininium(1+) [cytoplasm] + H+ [mitochondrion] + L-lysinium(1+) [mitochondrion]
   Genes: HGNC:22921

229. Mitochondrial Carrier (MC) TCDB:2.A.29.19.1
   L-argininium(1+) [cytoplasm] + H+ [cytoplasm] + L-lysinium(1+) [mitochondrion] → L-argininium(1+) [mitochondrion] + H+ [mitochondrion] + L-lysinium(1+) [cytoplasm]
   Genes: HGNC:22921

230. Mitochondrial Carrier (MC) TCDB:2.A.29.19.1
   L-argininium(1+) [mitochondrion] + H+ [cytoplasm] + ornithine [cytoplasm] → L-argininium(1+) [cytoplasm] + H+ [mitochondrion] + ornithine [mitochondrion]
   Genes: HGNC:22921

231. Mitochondrial Carrier (MC) TCDB:2.A.29.19.1
   L-argininium(1+) [cytoplasm] + H+ [cytoplasm] + ornithine [mitochondrion] → L-argininium(1+) [mitochondrion] + H+ [mitochondrion] + ornithine [cytoplasm]
   Genes: HGNC:22921

232. Mitochondrial Carrier (MC) TCDB:2.A.29.19.1
   L-argininium(1+) [mitochondrion] + H+ [cytoplasm] + L-histidine [cytoplasm] → L-argininium(1+) [cytoplasm] + H+ [mitochondrion] + L-histidine [mitochondrion]
   Genes: HGNC:22921

233. Mitochondrial Carrier (MC) TCDB:2.A.29.19.1
   L-argininium(1+) [cytoplasm] + H+ [cytoplasm] + L-histidine [mitochondrion] → L-argininium(1+) [mitochondrion] + H+ [mitochondrion] + L-histidine [cytoplasm]
   Genes: HGNC:22921

234. Mitochondrial Carrier (MC) TCDB:2.A.29.19.1
   L-argininium(1+) [mitochondrion] + L-citrulline [cytoplasm] + H+ [cytoplasm] → L-argininium(1+) [cytoplasm] + L-citrulline [mitochondrion] + H+ [mitochondrion]
   Genes: HGNC:22921

235. Mitochondrial Carrier (MC) TCDB:2.A.29.19.1
   L-argininium(1+) [cytoplasm] + L-citrulline [mitochondrion] + H+ [cytoplasm] → L-argininium(1+) [mitochondrion] + L-citrulline [cytoplasm] + H+ [mitochondrion]
   Genes: HGNC:22921

236. citrulline mitochondrial transport via proton antiport
   L-citrulline [mitochondrion] ⇌ L-citrulline [cytoplasm]
   Genes: HGNC:22921 or HGNC:10985

237. ornithine mitochondrial transport exchange with citruline
   L-citrulline [cytoplasm] + H+ [cytoplasm] + ornithine [mitochondrion] → L-citrulline [mitochondrion] + H+ [mitochondrion] + ornithine [cytoplasm]
   Genes: HGNC:10985 or HGNC:22921

238. Mitochondrial Carrier (MC) TCDB:2.A.29.19.1
   L-citrulline [cytoplasm] + ornithine [mitochondrion] ⇌ L-citrulline [mitochondrion] + ornithine [cytoplasm]
   Genes: HGNC:22921

239. Mitochondrial Carrier (MC) TCDB:2.A.29.19.1
   L-citrulline [mitochondrion] + H+ [cytoplasm] + L-lysinium(1+) [cytoplasm] → L-citrulline [cytoplasm] + H+ [mitochondrion] + L-lysinium(1+) [mitochondrion]
   Genes: HGNC:22921

240. Mitochondrial Carrier (MC) TCDB:2.A.29.19.1
   L-citrulline [cytoplasm] + H+ [cytoplasm] + L-lysinium(1+) [mitochondrion] → L-citrulline [mitochondrion] + H+ [mitochondrion] + L-lysinium(1+) [cytoplasm]
   Genes: HGNC:22921

241. Mitochondrial Carrier (MC) TCDB:2.A.29.19.1
   L-citrulline [mitochondrion] + H+ [cytoplasm] + L-histidine [cytoplasm] → L-citrulline [cytoplasm] + H+ [mitochondrion] + L-histidine [mitochondrion]
   Genes: HGNC:22921

242. Mitochondrial Carrier (MC) TCDB:2.A.29.19.1
   L-citrulline [cytoplasm] + H+ [cytoplasm] + L-histidine [mitochondrion] → L-citrulline [mitochondrion] + H+ [mitochondrion] + L-histidine [cytoplasm]
   Genes: HGNC:22921

243. Mitochondrial Carrier (MC) TCDB:2.A.29.19.1
   H+ [cytoplasm] + L-histidine [cytoplasm] + L-lysinium(1+) [mitochondrion] → H+ [mitochondrion] + L-histidine [mitochondrion] + L-lysinium(1+) [cytoplasm]
   Genes: HGNC:22921

244. Mitochondrial Carrier (MC) TCDB:2.A.29.19.1
   H+ [cytoplasm] + L-histidine [mitochondrion] + L-lysinium(1+) [cytoplasm] → H+ [mitochondrion] + L-histidine [cytoplasm] + L-lysinium(1+) [mitochondrion]
   Genes: HGNC:22921

245. Mitochondrial Carrier (MC) TCDB:2.A.29.19.1
   H+ [cytoplasm] + L-histidine [cytoplasm] + ornithine [mitochondrion] → H+ [mitochondrion] + L-histidine [mitochondrion] + ornithine [cytoplasm]
   Genes: HGNC:22921

246. Mitochondrial Carrier (MC) TCDB:2.A.29.19.1
   H+ [cytoplasm] + L-histidine [mitochondrion] + ornithine [cytoplasm] → H+ [mitochondrion] + L-histidine [cytoplasm] + ornithine [mitochondrion]
   Genes: HGNC:22921

247. ornithine mitochondrial transport via proton antiport
   H+ [cytoplasm] + ornithine [mitochondrion] → H+ [mitochondrion] + ornithine [cytoplasm]
   Genes: HGNC:10985 or HGNC:22921

248. Mitochondrial Carrier (MC) TCDB:2.A.29.19.1
   H+ [cytoplasm] + L-lysinium(1+) [mitochondrion] + ornithine [cytoplasm] → H+ [mitochondrion] + L-lysinium(1+) [cytoplasm] + ornithine [mitochondrion]
   Genes: HGNC:22921

249. Lysine mitochondrial transport via ornithine carrier
   H+ [mitochondrion] + L-lysinium(1+) [cytoplasm] ⇌ H+ [cytoplasm] + L-lysinium(1+) [mitochondrion]
   Genes: HGNC:10985 or HGNC:22921

250. Mitochondrial Carrier (MC) TCDB:2.A.29.19.1
   H+ [cytoplasm] + L-lysinium(1+) [cytoplasm] + ornithine [mitochondrion] → H+ [mitochondrion] + L-lysinium(1+) [mitochondrion] + ornithine [cytoplasm]
   Genes: HGNC:22921

251. Mitochondrial Carrier (MC) TCDB:2.A.29.19.1
   H+ [cytoplasm] + L-histidine [mitochondrion] → H+ [mitochondrion] + L-histidine [cytoplasm]
   Genes: HGNC:22921

252. L-carnitine transport out of mitochondria via diffusion
   (R)-carnitine [mitochondrion] → (R)-carnitine [cytoplasm]
   Genes: HGNC:1421

253. Facilitated diffusion
   O-malonylcarnitine [mitochondrion] + (R)-carnitine [cytoplasm] ⇌ O-malonylcarnitine [cytoplasm] + (R)-carnitine [mitochondrion]

254. Mitochondrial Carrier (MC) TCDB:2.A.29.8.3
   O-octanoyl-L-carnitine [cytoplasm] + (R)-carnitine [mitochondrion] → O-octanoyl-L-carnitine [mitochondrion] + (R)-carnitine [cytoplasm]
   Genes: HGNC:1421

255. Facilitated diffusion
   C20:4 carnitine [peroxisome] + (R)-carnitine [cytoplasm] → C20:4 carnitine [cytoplasm] + (R)-carnitine [peroxisome]

256. Mitochondrial Carrier (MC) TCDB:2.A.29.8.3
   (R)-carnitine [mitochondrion] + O-propanoylcarnitine [cytoplasm] → (R)-carnitine [cytoplasm] + O-propanoylcarnitine [mitochondrion]
   Genes: HGNC:1421

257. Mitochondrial Carrier (MC) TCDB:2.A.29.8.3
   O-butanoylcarnitine [cytoplasm] + (R)-carnitine [mitochondrion] → O-butanoylcarnitine [mitochondrion] + (R)-carnitine [cytoplasm]
   Genes: HGNC:1421

258. TCDB:2.A.1.13.5 TCDB:2.A.1.13.1
   2-oxobutanoate [cytoplasm] + H+ [cytoplasm] → 2-oxobutanoate [mitochondrion] + H+ [mitochondrion]
   Genes: HGNC:10922 or HGNC:10928

259. TCDB:2.A.1.13.5 TCDB:2.A.1.13.1
   2-oxobutanoate [mitochondrion] + H+ [cytoplasm] → 2-oxobutanoate [cytoplasm] + H+ [mitochondrion]
   Genes: HGNC:10922 or HGNC:10928

Subsystem: Transport, Mitochondrial